ATLASmodel_new (apachecolab/GEM-Generation-Pipeline): Reactions with no subsystem (part 448 of 453)
Organism: an organism or community that the file does not name
133845 reactions.

131854. R137243
   Diphosphate + AMP + Aluminum acetoacetate + beta-Alaninamide <=> H2O + ATP + beta-Alanine + 2 Acetoacetate + 3-Oxobutanamide

131855. R137247
   Diphosphate + AMP + Aluminum acetoacetate + (2S,3S)-3-Hydroxyasparagine <=> H2O + ATP + 2 Acetoacetate + erythro-3-Hydroxy-Ls-aspartate + 3-Oxobutanamide

131856. R137248
   Diphosphate + AMP + Protein asparagine + Aluminum acetoacetate <=> H2O + ATP + 2 Acetoacetate + Peptide L-aspartate + 3-Oxobutanamide

131857. R137249
   Diphosphate + AMP + Dihydrolipoamide + Aluminum acetoacetate <=> H2O + ATP + 2 Acetoacetate + Dihydrolipoate + 3-Oxobutanamide

131858. R137251
   Diphosphate + AMP + L-Glutamine + Aluminum acetoacetate <=> H2O + ATP + L-Glutamate + 2 Acetoacetate + 3-Oxobutanamide

131859. R137252
   Diphosphate + AMP + L-Asparagine + Aluminum acetoacetate <=> H2O + ATP + L-Aspartate + 2 Acetoacetate + 3-Oxobutanamide

131860. R137254
   Diphosphate + AMP + Lipoamide + Aluminum acetoacetate <=> H2O + ATP + 2 Acetoacetate + Lipoate + 3-Oxobutanamide

131861. R137255
   Diphosphate + AMP + 2-Oxoglutaramate + Aluminum acetoacetate <=> H2O + ATP + 2-Oxoglutarate + 2 Acetoacetate + 3-Oxobutanamide

131862. R137258
   Diphosphate + AMP + 5-Aminopentanamide + Aluminum acetoacetate <=> H2O + ATP + 2 Acetoacetate + 5-Aminopentanoate + 3-Oxobutanamide

131863. R137259
   Diphosphate + AMP + 4-Methylene-L-glutamine + Aluminum acetoacetate <=> H2O + ATP + 2 Acetoacetate + 4-Methylene-L-glutamate + 3-Oxobutanamide

131864. R137263
   Diphosphate + AMP + Pentanamide + Aluminum acetoacetate <=> H2O + ATP + 2 Acetoacetate + Pentanoate + 3-Oxobutanamide

131865. R137264
   Diphosphate + AMP + Picolinamide + Aluminum acetoacetate <=> H2O + ATP + 2 Acetoacetate + Picolinic acid + 3-Oxobutanamide

131866. R137268
   Diphosphate + AMP + Glutaminyl-tRNA + Aluminum acetoacetate <=> H2O + ATP + 2 Acetoacetate + L-Glutamyl-tRNA(Glu) + 3-Oxobutanamide

131867. R137269
   Diphosphate + AMP + L-Carnitinamide + Aluminum acetoacetate <=> H2O + ATP + 2 Acetoacetate + L-Carnitine + 3-Oxobutanamide

131868. R137270
   Diphosphate + AMP + alpha-N-Peptidyl-L-glutamine + Aluminum acetoacetate <=> H2O + ATP + 2 Acetoacetate + alpha-N-Peptidyl-L-glutamate + 3-Oxobutanamide

131869. R137271
   Diphosphate + AMP + 2-Oxosuccinamate + Aluminum acetoacetate <=> H2O + ATP + Oxaloacetate + 2 Acetoacetate + 3-Oxobutanamide

131870. R137272
   Diphosphate + AMP + Isonicotineamide + Aluminum acetoacetate <=> H2O + ATP + 2 Acetoacetate + Isonicotinic acid + 3-Oxobutanamide

131871. R137273
   Diphosphate + AMP + Protein glutamine + Aluminum acetoacetate <=> H2O + ATP + 2 Acetoacetate + Protein glutamate + 3-Oxobutanamide

131872. R137274
   Diphosphate + AMP + 4-Guanidinobutanamide + Aluminum acetoacetate <=> H2O + ATP + 2 Acetoacetate + 4-Guanidinobutanoate + 3-Oxobutanamide

131873. R137275
   Diphosphate + AMP + 2-Phenylacetamide + Aluminum acetoacetate <=> H2O + ATP + 2 Acetoacetate + Phenylacetic acid + 3-Oxobutanamide

131874. R137276
   Diphosphate + AMP + Nicotinamide-beta-riboside + Aluminum acetoacetate <=> H2O + ATP + 2 Acetoacetate + Nicotinate D-ribonucleoside + 3-Oxobutanamide

131875. R137277
   Diphosphate + AMP + L-Asparaginyl-tRNA(Asn) + Aluminum acetoacetate <=> H2O + ATP + 2 Acetoacetate + L-Aspartyl-tRNA(Asp) + 3-Oxobutanamide

131876. R137278
   Diphosphate + AMP + 1-Methylnicotinamide + Aluminum acetoacetate <=> H2O + ATP + 2 Acetoacetate + N-Methylnicotinate + 3-Oxobutanamide

131877. R137279
   Diphosphate + AMP + (Indol-3-yl)acetamide + Aluminum acetoacetate <=> H2O + ATP + 2 Acetoacetate + Indole-3-acetate + 3-Oxobutanamide

131878. R137280
   Diphosphate + AMP + N-Acyl-L-glutamine + Aluminum acetoacetate <=> H2O + ATP + 2 Acetoacetate + N-Acyl-D-glutamate + 3-Oxobutanamide

131879. R137281
   Diphosphate + AMP + Peptide diphthamide + Aluminum acetoacetate <=> H2O + ATP + 2 Acetoacetate + Peptide diphthine + 3-Oxobutanamide

131880. R136380
   H2O + ATP + Peptide diphthine + Malonamoyl-CoA <=> Diphosphate + AMP + Malonyl-CoA + Peptide diphthamide

131881. R136381
   H2O + ATP + Peptide diphthine + Vulgaxanthin-I <=> Diphosphate + AMP + Peptide diphthamide + Vulgaxanthin-II

131882. R136384
   H2O + ATP + Peptide diphthine + HBA <=> Diphosphate + AMP + (R)-3-Hydroxybutanoate + Peptide diphthamide

131883. R137386
   2 ADP + Orthophosphate + Peptide diphthine + O-Carbamoyladenylate <=> H2O + ATP + HCO3-|Bicarbonate|Hydrogencarbonate|Acidcarbonate| + Peptide diphthamide + P1,P3-Bis(5'-adenosyl) triphosphate

131884. R137350
   H2O + 2 ATP + HCO3-|Bicarbonate|Hydrogencarbonate|Acidcarbonate| + N-Acetyl-leu-leu-tyr-amide <=> 2 ADP + Orthophosphate + Carbamoyl phosphate + N-Acetyl-leu-leu-tyr

131885. R137404
   2 ADP + Orthophosphate + Carbamoyl phosphate + Aluminum acetoacetate <=> H2O + 2 ATP + 2 Acetoacetate + HCO3-|Bicarbonate|Hydrogencarbonate|Acidcarbonate| + 3-Oxobutanamide

131886. R137282
   Diphosphate + AMP + Monoamide of dicarboxylate + Aluminum acetoacetate <=> H2O + ATP + 2 Acetoacetate + Malonate + 3-Oxobutanamide

131887. R137283
   Diphosphate + AMP + 5-Amino-4-imidazolecarboxyamide + Aluminum acetoacetate <=> H2O + ATP + 2 Acetoacetate + 5-Amino-4-imidazole carboxylate + 3-Oxobutanamide

131888. R137284
   Diphosphate + AMP + 1-(5'-Phosphoribosyl)-5-amino-4-imidazolecarboxamide + Aluminum acetoacetate <=> H2O + ATP + 2 Acetoacetate + 1-(5-Phospho-D-ribosyl)-5-amino-4-imidazolecarboxylate + 3-Oxobutanamide

131889. R137285
   Diphosphate + AMP + (5-L-Glutamyl)-L-glutamine + Aluminum acetoacetate <=> H2O + ATP + 2 Acetoacetate + (5-L-Glutamyl)-L-glutamate + 3-Oxobutanamide

131890. R137288
   Diphosphate + AMP + Undecaprenyl-diphospho-N-acetylmuramoyl-(N-acetylglucosamine)-L-alanyl-D-isoglutaminyl-L-lysyl-D-alanyl-D-alanine + Aluminum acetoacetate <=> H2O + ATP + 2 Acetoacetate + Undecaprenyl-diphospho-N-acetylmuramoyl-(N-acetylglucosamine)-L-alanyl-gamma-D-glutamyl-L-lysyl-D-alanyl-D-alanine + 3-Oxobutanamide

131891. R137289
   Diphosphate + AMP + Malonamoyl-CoA + Aluminum acetoacetate <=> H2O + ATP + Malonyl-CoA + 2 Acetoacetate + 3-Oxobutanamide

131892. R137290
   Diphosphate + AMP + (R)-Mandelamide + Aluminum acetoacetate <=> H2O + ATP + 2 Acetoacetate + (R)-Mandelate + 3-Oxobutanamide

131893. R137291
   Diphosphate + AMP + Cob(II)yrinate a,c diamide + Aluminum acetoacetate <=> H2O + ATP + 2 Acetoacetate + 3-Oxobutanamide + Cobyrinate c-monamide

131894. R137292
   Diphosphate + AMP + 2-N,6-N-Bis(2,3-dihydroxybenzoyl)-L-lysine amide + Aluminum acetoacetate <=> H2O + ATP + 2 Acetoacetate + 2-N,6-N-Bis(2,3-dihydroxybenzoyl)-L-lysine + 3-Oxobutanamide

131895. R137293
   Diphosphate + AMP + Vulgaxanthin-I + Aluminum acetoacetate <=> H2O + ATP + 2 Acetoacetate + Vulgaxanthin-II + 3-Oxobutanamide

131896. R137294
   Diphosphate + AMP + Aluminum acetoacetate <=> H2O + ATP + 3 Acetoacetate

131897. R137295
   Diphosphate + AMP + HBA + Aluminum acetoacetate <=> H2O + ATP + 2 Acetoacetate + (R)-3-Hydroxybutanoate + 3-Oxobutanamide

131898. R137296
   Diphosphate + AMP + Ergine + Aluminum acetoacetate <=> H2O + ATP + 2 Acetoacetate + Lysergic acid + 3-Oxobutanamide

131899. R137297
   Diphosphate + AMP + Benzamide + Aluminum acetoacetate <=> H2O + ATP + 2 Acetoacetate + Benzoate + 3-Oxobutanamide

131900. R137298
   Diphosphate + AMP + N-Acetyl-leu-leu-tyr-amide + Aluminum acetoacetate <=> H2O + ATP + 2 Acetoacetate + 3-Oxobutanamide + N-Acetyl-leu-leu-tyr

131901. R137375
   2 ADP + Orthophosphate + Acetoacetate + O-Carbamoyladenylate <=> H2O + ATP + HCO3-|Bicarbonate|Hydrogencarbonate|Acidcarbonate| + P1,P3-Bis(5'-adenosyl) triphosphate + 3-Oxobutanamide

131902. R137353
   2 ADP + Orthophosphate + Cobyrinate c-monamide + O-Carbamoyladenylate <=> H2O + ATP + HCO3-|Bicarbonate|Hydrogencarbonate|Acidcarbonate| + P1,P3-Bis(5'-adenosyl) triphosphate + Cob(II)yrinate a,c diamide

131903. R137354
   2 ADP + Orthophosphate + O-Carbamoyladenylate + N3-Fumaroyl-(S)-2,3-diaminopropanoate <=> H2O + ATP + HCO3-|Bicarbonate|Hydrogencarbonate|Acidcarbonate| + P1,P3-Bis(5'-adenosyl) triphosphate + 3-{[(2E)-4-Amino-4-oxobut-2-enoyl]amino}-L-alanine

131904. R137355
   2 ADP + Orthophosphate + Malonate + O-Carbamoyladenylate <=> H2O + ATP + HCO3-|Bicarbonate|Hydrogencarbonate|Acidcarbonate| + Monoamide of dicarboxylate + P1,P3-Bis(5'-adenosyl) triphosphate

131905. R137356
   2 ADP + Orthophosphate + Lipoate + O-Carbamoyladenylate <=> H2O + ATP + Lipoamide + HCO3-|Bicarbonate|Hydrogencarbonate|Acidcarbonate| + P1,P3-Bis(5'-adenosyl) triphosphate

131906. R136694
   H2O + ATP + Lipoamide + 1-(5-Phospho-D-ribosyl)-5-amino-4-imidazolecarboxylate <=> Diphosphate + AMP + Lipoate + 1-(5'-Phosphoribosyl)-5-amino-4-imidazolecarboxamide

131907. R136693
   H2O + ATP + L-Asparagine + 1-(5-Phospho-D-ribosyl)-5-amino-4-imidazolecarboxylate <=> Diphosphate + AMP + L-Aspartate + 1-(5'-Phosphoribosyl)-5-amino-4-imidazolecarboxamide

131908. R136695
   H2O + ATP + Dihydrolipoamide + 1-(5-Phospho-D-ribosyl)-5-amino-4-imidazolecarboxylate <=> Diphosphate + AMP + Dihydrolipoate + 1-(5'-Phosphoribosyl)-5-amino-4-imidazolecarboxamide

131909. R136437
   H2O + ATP + Dihydrolipoate + Protein glutamine <=> Diphosphate + AMP + Dihydrolipoamide + Protein glutamate

131910. R136438
   H2O + ATP + Dihydrolipoate + (Indol-3-yl)acetamide <=> Diphosphate + AMP + Dihydrolipoamide + Indole-3-acetate

131911. R136439
   H2O + ATP + Dihydrolipoate + N-Acyl-L-glutamine <=> Diphosphate + AMP + Dihydrolipoamide + N-Acyl-D-glutamate

131912. R136406
   H2O + ATP + (R)-Mandelate + N-Acyl-L-glutamine <=> Diphosphate + AMP + N-Acyl-D-glutamate + (R)-Mandelamide

131913. R136605
   H2O + ATP + N-Acyl-L-glutamine + alpha-N-Peptidyl-L-glutamate <=> Diphosphate + AMP + alpha-N-Peptidyl-L-glutamine + N-Acyl-D-glutamate

131914. R136595
   H2O + ATP + 2-Oxoglutaramate + alpha-N-Peptidyl-L-glutamate <=> Diphosphate + AMP + 2-Oxoglutarate + alpha-N-Peptidyl-L-glutamine

131915. R136696
   H2O + ATP + 2-Oxoglutaramate + 1-(5-Phospho-D-ribosyl)-5-amino-4-imidazolecarboxylate <=> Diphosphate + AMP + 2-Oxoglutarate + 1-(5'-Phosphoribosyl)-5-amino-4-imidazolecarboxamide

131916. R136730
   H2O + ATP + 2-Oxoglutaramate + (5-L-Glutamyl)-L-glutamate <=> Diphosphate + AMP + 2-Oxoglutarate + (5-L-Glutamyl)-L-glutamine

131917. R136763
   H2O + ATP + 2-Oxoglutaramate + 5-Amino-4-imidazole carboxylate <=> Diphosphate + AMP + 2-Oxoglutarate + 5-Amino-4-imidazolecarboxyamide

131918. R136830
   H2O + ATP + 2-Oxoglutaramate + Nicotinate D-ribonucleoside <=> Diphosphate + AMP + 2-Oxoglutarate + Nicotinamide-beta-riboside

131919. R136831
   H2O + ATP + 5-Aminopentanamide + Nicotinate D-ribonucleoside <=> Diphosphate + AMP + 5-Aminopentanoate + Nicotinamide-beta-riboside

131920. R136832
   H2O + ATP + Pentanamide + Nicotinate D-ribonucleoside <=> Diphosphate + AMP + Pentanoate + Nicotinamide-beta-riboside

131921. R136834
   H2O + ATP + Glutaminyl-tRNA + Nicotinate D-ribonucleoside <=> Diphosphate + AMP + L-Glutamyl-tRNA(Glu) + Nicotinamide-beta-riboside

131922. R136700
   H2O + ATP + Glutaminyl-tRNA + 1-(5-Phospho-D-ribosyl)-5-amino-4-imidazolecarboxylate <=> Diphosphate + AMP + L-Glutamyl-tRNA(Glu) + 1-(5'-Phosphoribosyl)-5-amino-4-imidazolecarboxamide

131923. R136734
   H2O + ATP + Glutaminyl-tRNA + (5-L-Glutamyl)-L-glutamate <=> Diphosphate + AMP + L-Glutamyl-tRNA(Glu) + (5-L-Glutamyl)-L-glutamine

131924. R136767
   H2O + ATP + Glutaminyl-tRNA + 5-Amino-4-imidazole carboxylate <=> Diphosphate + AMP + L-Glutamyl-tRNA(Glu) + 5-Amino-4-imidazolecarboxyamide

131925. R136868
   H2O + ATP + Glutaminyl-tRNA + Undecaprenyl-diphospho-N-acetylmuramoyl-(N-acetylglucosamine)-L-alanyl-gamma-D-glutamyl-L-lysyl-D-alanyl-D-alanine <=> Diphosphate + AMP + L-Glutamyl-tRNA(Glu) + Undecaprenyl-diphospho-N-acetylmuramoyl-(N-acetylglucosamine)-L-alanyl-D-isoglutaminyl-L-lysyl-D-alanyl-D-alanine

131926. R136935
   H2O + ATP + Glutaminyl-tRNA + N-Acyl-D-glutamate <=> Diphosphate + AMP + N-Acyl-L-glutamine + L-Glutamyl-tRNA(Glu)

131927. R136706
   H2O + ATP + N-Acyl-L-glutamine + 1-(5-Phospho-D-ribosyl)-5-amino-4-imidazolecarboxylate <=> Diphosphate + AMP + 1-(5'-Phosphoribosyl)-5-amino-4-imidazolecarboxamide + N-Acyl-D-glutamate

131928. R136697
   H2O + ATP + 5-Aminopentanamide + 1-(5-Phospho-D-ribosyl)-5-amino-4-imidazolecarboxylate <=> Diphosphate + AMP + 5-Aminopentanoate + 1-(5'-Phosphoribosyl)-5-amino-4-imidazolecarboxamide

131929. R136698
   H2O + ATP + Pentanamide + 1-(5-Phospho-D-ribosyl)-5-amino-4-imidazolecarboxylate <=> Diphosphate + AMP + Pentanoate + 1-(5'-Phosphoribosyl)-5-amino-4-imidazolecarboxamide

131930. R136702
   H2O + ATP + 2-Oxosuccinamate + 1-(5-Phospho-D-ribosyl)-5-amino-4-imidazolecarboxylate <=> Diphosphate + AMP + Oxaloacetate + 1-(5'-Phosphoribosyl)-5-amino-4-imidazolecarboxamide

131931. R136703
   H2O + ATP + 2-Phenylacetamide + 1-(5-Phospho-D-ribosyl)-5-amino-4-imidazolecarboxylate <=> Diphosphate + AMP + 1-(5'-Phosphoribosyl)-5-amino-4-imidazolecarboxamide + Phenylacetic acid

131932. R136704
   H2O + ATP + Protein glutamine + 1-(5-Phospho-D-ribosyl)-5-amino-4-imidazolecarboxylate <=> Diphosphate + AMP + Protein glutamate + 1-(5'-Phosphoribosyl)-5-amino-4-imidazolecarboxamide

131933. R136705
   H2O + ATP + (Indol-3-yl)acetamide + 1-(5-Phospho-D-ribosyl)-5-amino-4-imidazolecarboxylate <=> Diphosphate + AMP + Indole-3-acetate + 1-(5'-Phosphoribosyl)-5-amino-4-imidazolecarboxamide

131934. R136708
   H2O + ATP + 4-Guanidinobutanamide + 1-(5-Phospho-D-ribosyl)-5-amino-4-imidazolecarboxylate <=> Diphosphate + AMP + 4-Guanidinobutanoate + 1-(5'-Phosphoribosyl)-5-amino-4-imidazolecarboxamide

131935. R136710
   H2O + ATP + alpha-N-Peptidyl-L-glutamine + 1-(5-Phospho-D-ribosyl)-5-amino-4-imidazolecarboxylate <=> Diphosphate + AMP + alpha-N-Peptidyl-L-glutamate + 1-(5'-Phosphoribosyl)-5-amino-4-imidazolecarboxamide

131936. R136596
   H2O + ATP + 5-Aminopentanamide + alpha-N-Peptidyl-L-glutamate <=> Diphosphate + AMP + 5-Aminopentanoate + alpha-N-Peptidyl-L-glutamine

131937. R136597
   H2O + ATP + Pentanamide + alpha-N-Peptidyl-L-glutamate <=> Diphosphate + AMP + Pentanoate + alpha-N-Peptidyl-L-glutamine

131938. R136601
   H2O + ATP + 2-Oxosuccinamate + alpha-N-Peptidyl-L-glutamate <=> Diphosphate + AMP + Oxaloacetate + alpha-N-Peptidyl-L-glutamine

131939. R136602
   H2O + ATP + 2-Phenylacetamide + alpha-N-Peptidyl-L-glutamate <=> Diphosphate + AMP + alpha-N-Peptidyl-L-glutamine + Phenylacetic acid

131940. R136603
   H2O + ATP + Protein glutamine + alpha-N-Peptidyl-L-glutamate <=> Diphosphate + AMP + Protein glutamate + alpha-N-Peptidyl-L-glutamine

131941. R136604
   H2O + ATP + (Indol-3-yl)acetamide + alpha-N-Peptidyl-L-glutamate <=> Diphosphate + AMP + Indole-3-acetate + alpha-N-Peptidyl-L-glutamine

131942. R136607
   H2O + ATP + 4-Guanidinobutanamide + alpha-N-Peptidyl-L-glutamate <=> Diphosphate + AMP + 4-Guanidinobutanoate + alpha-N-Peptidyl-L-glutamine

131943. R136610
   H2O + ATP + alpha-N-Peptidyl-L-glutamate + (5-L-Glutamyl)-L-glutamine <=> Diphosphate + AMP + alpha-N-Peptidyl-L-glutamine + (5-L-Glutamyl)-L-glutamate

131944. R136612
   H2O + ATP + alpha-N-Peptidyl-L-glutamate + Malonamoyl-CoA <=> Diphosphate + AMP + Malonyl-CoA + alpha-N-Peptidyl-L-glutamine

131945. R136613
   H2O + ATP + alpha-N-Peptidyl-L-glutamate + Vulgaxanthin-I <=> Diphosphate + AMP + alpha-N-Peptidyl-L-glutamine + Vulgaxanthin-II

131946. R136616
   H2O + ATP + alpha-N-Peptidyl-L-glutamate + HBA <=> Diphosphate + AMP + (R)-3-Hydroxybutanoate + alpha-N-Peptidyl-L-glutamine

131947. R136617
   H2O + ATP + alpha-N-Peptidyl-L-glutamate + Dodecanamide <=> Diphosphate + AMP + Dodecanoic acid + alpha-N-Peptidyl-L-glutamine

131948. R136651
   H2O + ATP + 3,5-Dibromo-4-hydroxybenzoate + Dodecanamide <=> Diphosphate + AMP + Dodecanoic acid + 3,5-Dibromo-4-hydroxybenzamide

131949. R136650
   H2O + ATP + 3,5-Dibromo-4-hydroxybenzoate + HBA <=> Diphosphate + AMP + (R)-3-Hydroxybutanoate + 3,5-Dibromo-4-hydroxybenzamide

131950. R132207
   H2O + 2-Butenoate <=> (R)-3-Hydroxybutanoate

131951. R132249
   (R)-3-((R)-3-Hydroxybutanoyloxy)butanoate <=> (R)-3-Hydroxybutanoate + 2-Butenoate

131952. R134290
   ATP + (R)-3-Hydroxybutanoate + Homoserine lactone <=> Diphosphate + AMP + N-(3-(S)-Hydroxybutyryl)homoserine lactone

131953. R20029
   Oxygen + 2 H+ + N-Butyryl-L-homoserine lactone <=> H2O + N-(3-(S)-Hydroxybutyryl)homoserine lactone

131954. R134766
   ATP + (R)-3-Hydroxybutanoate + Homoserine lactone <=> ADP + Orthophosphate + N-(3-(S)-Hydroxybutyryl)homoserine lactone

131955. R135681
   H2O + ATP + Benzoate + HBA <=> Diphosphate + AMP + (R)-3-Hydroxybutanoate + Benzamide

131956. R135882
   H2O + ATP + 5-Aminopentanoate + HBA <=> Diphosphate + AMP + 5-Aminopentanamide + (R)-3-Hydroxybutanoate

131957. R135878
   H2O + ATP + 5-Aminopentanoate + Malonamoyl-CoA <=> Diphosphate + AMP + Malonyl-CoA + 5-Aminopentanamide

131958. R135979
   H2O + ATP + 4-Methylene-L-glutamate + Malonamoyl-CoA <=> Diphosphate + AMP + Malonyl-CoA + 4-Methylene-L-glutamine

131959. R136145
   H2O + ATP + Indole-3-acetate + Malonamoyl-CoA <=> Diphosphate + AMP + Malonyl-CoA + (Indol-3-yl)acetamide

131960. R136146
   H2O + ATP + Indole-3-acetate + Vulgaxanthin-I <=> Diphosphate + AMP + (Indol-3-yl)acetamide + Vulgaxanthin-II

131961. R136149
   H2O + ATP + Indole-3-acetate + HBA <=> Diphosphate + AMP + (R)-3-Hydroxybutanoate + (Indol-3-yl)acetamide

131962. R136271
   H2O + ATP + (R)-3-Hydroxybutanoate + (Indol-3-yl)acetamide <=> Diphosphate + AMP + Indole-3-acetate + HBA

131963. R136405
   H2O + ATP + (R)-Mandelate + (Indol-3-yl)acetamide <=> Diphosphate + AMP + Indole-3-acetate + (R)-Mandelamide

131964. R136397
   H2O + ATP + 5-Aminopentanamide + (R)-Mandelate <=> Diphosphate + AMP + 5-Aminopentanoate + (R)-Mandelamide

131965. R135879
   H2O + ATP + 5-Aminopentanoate + Vulgaxanthin-I <=> Diphosphate + AMP + 5-Aminopentanamide + Vulgaxanthin-II

131966. R135980
   H2O + ATP + 4-Methylene-L-glutamate + Vulgaxanthin-I <=> Diphosphate + AMP + 4-Methylene-L-glutamine + Vulgaxanthin-II

131967. R136180
   H2O + ATP + N-Methylnicotinate + Vulgaxanthin-I <=> Diphosphate + AMP + 1-Methylnicotinamide + Vulgaxanthin-II

131968. R136179
   H2O + ATP + N-Methylnicotinate + Malonamoyl-CoA <=> Diphosphate + AMP + Malonyl-CoA + 1-Methylnicotinamide

131969. R136183
   H2O + ATP + N-Methylnicotinate + HBA <=> Diphosphate + AMP + (R)-3-Hydroxybutanoate + 1-Methylnicotinamide

131970. R135983
   H2O + ATP + 4-Methylene-L-glutamate + HBA <=> Diphosphate + AMP + (R)-3-Hydroxybutanoate + 4-Methylene-L-glutamine

131971. R136254
   H2O + ATP + (R)-3-Hydroxybutanoate + Oleamide <=> Diphosphate + AMP + (9Z)-Octadecenoic acid + HBA

131972. R136722
   H2O + ATP + (5-L-Glutamyl)-L-glutamate + Oleamide <=> Diphosphate + AMP + (9Z)-Octadecenoic acid + (5-L-Glutamyl)-L-glutamine

131973. R136712
   H2O + ATP + 1-(5-Phospho-D-ribosyl)-5-amino-4-imidazolecarboxylate + (5-L-Glutamyl)-L-glutamine <=> Diphosphate + AMP + 1-(5'-Phosphoribosyl)-5-amino-4-imidazolecarboxamide + (5-L-Glutamyl)-L-glutamate

131974. R136711
   H2O + ATP + Monoamide of dicarboxylate + 1-(5-Phospho-D-ribosyl)-5-amino-4-imidazolecarboxylate <=> Diphosphate + AMP + Malonate + 1-(5'-Phosphoribosyl)-5-amino-4-imidazolecarboxamide

131975. R136714
   H2O + ATP + 1-(5-Phospho-D-ribosyl)-5-amino-4-imidazolecarboxylate + Malonamoyl-CoA <=> Diphosphate + AMP + Malonyl-CoA + 1-(5'-Phosphoribosyl)-5-amino-4-imidazolecarboxamide

131976. R136715
   H2O + ATP + 1-(5-Phospho-D-ribosyl)-5-amino-4-imidazolecarboxylate + Vulgaxanthin-I <=> Diphosphate + AMP + 1-(5'-Phosphoribosyl)-5-amino-4-imidazolecarboxamide + Vulgaxanthin-II

131977. R136718
   H2O + ATP + 1-(5-Phospho-D-ribosyl)-5-amino-4-imidazolecarboxylate + HBA <=> Diphosphate + AMP + (R)-3-Hydroxybutanoate + 1-(5'-Phosphoribosyl)-5-amino-4-imidazolecarboxamide

131978. R136719
   H2O + ATP + 1-(5-Phospho-D-ribosyl)-5-amino-4-imidazolecarboxylate + Dodecanamide <=> Diphosphate + AMP + Dodecanoic acid + 1-(5'-Phosphoribosyl)-5-amino-4-imidazolecarboxamide

131979. R136685
   H2O + ATP + erythro-3-Hydroxy-Ls-aspartate + Dodecanamide <=> Diphosphate + AMP + Dodecanoic acid + (2S,3S)-3-Hydroxyasparagine

131980. R136680
   H2O + ATP + erythro-3-Hydroxy-Ls-aspartate + Malonamoyl-CoA <=> Diphosphate + AMP + Malonyl-CoA + (2S,3S)-3-Hydroxyasparagine

131981. R136681
   H2O + ATP + erythro-3-Hydroxy-Ls-aspartate + Vulgaxanthin-I <=> Diphosphate + AMP + Vulgaxanthin-II + (2S,3S)-3-Hydroxyasparagine

131982. R136684
   H2O + ATP + erythro-3-Hydroxy-Ls-aspartate + HBA <=> Diphosphate + AMP + (R)-3-Hydroxybutanoate + (2S,3S)-3-Hydroxyasparagine

131983. R137394
   2 ADP + Orthophosphate + erythro-3-Hydroxy-Ls-aspartate + O-Carbamoyladenylate <=> H2O + ATP + HCO3-|Bicarbonate|Hydrogencarbonate|Acidcarbonate| + P1,P3-Bis(5'-adenosyl) triphosphate + (2S,3S)-3-Hydroxyasparagine

131984. R137357
   2 ADP + Orthophosphate + L-Lysine + O-Carbamoyladenylate <=> H2O + ATP + HCO3-|Bicarbonate|Hydrogencarbonate|Acidcarbonate| + L-Lysinamide + P1,P3-Bis(5'-adenosyl) triphosphate

131985. R137358
   2 ADP + Orthophosphate + L-Aspartate + O-Carbamoyladenylate <=> H2O + ATP + L-Asparagine + HCO3-|Bicarbonate|Hydrogencarbonate|Acidcarbonate| + P1,P3-Bis(5'-adenosyl) triphosphate

131986. R136727
   H2O + ATP + L-Asparagine + (5-L-Glutamyl)-L-glutamate <=> Diphosphate + AMP + L-Aspartate + (5-L-Glutamyl)-L-glutamine

131987. R136723
   H2O + ATP + (5-L-Glutamyl)-L-glutamate + Glutathione amide <=> Diphosphate + AMP + Glutathione + (5-L-Glutamyl)-L-glutamine

131988. R136725
   H2O + ATP + (5-L-Glutamyl)-L-glutamate + beta-Alaninamide <=> Diphosphate + AMP + beta-Alanine + (5-L-Glutamyl)-L-glutamine

131989. R136728
   H2O + ATP + Lipoamide + (5-L-Glutamyl)-L-glutamate <=> Diphosphate + AMP + Lipoate + (5-L-Glutamyl)-L-glutamine

131990. R136729
   H2O + ATP + Dihydrolipoamide + (5-L-Glutamyl)-L-glutamate <=> Diphosphate + AMP + Dihydrolipoate + (5-L-Glutamyl)-L-glutamine

131991. R136441
   H2O + ATP + Dihydrolipoate + 4-Guanidinobutanamide <=> Diphosphate + AMP + Dihydrolipoamide + 4-Guanidinobutanoate

131992. R136447
   H2O + ATP + Dihydrolipoate + Malonamoyl-CoA <=> Diphosphate + AMP + Malonyl-CoA + Dihydrolipoamide

131993. R136448
   H2O + ATP + Dihydrolipoate + Vulgaxanthin-I <=> Diphosphate + AMP + Dihydrolipoamide + Vulgaxanthin-II

131994. R136451
   H2O + ATP + Dihydrolipoate + HBA <=> Diphosphate + AMP + Dihydrolipoamide + (R)-3-Hydroxybutanoate

131995. R136863
   H2O + ATP + Dihydrolipoamide + Undecaprenyl-diphospho-N-acetylmuramoyl-(N-acetylglucosamine)-L-alanyl-gamma-D-glutamyl-L-lysyl-D-alanyl-D-alanine <=> Diphosphate + AMP + Dihydrolipoate + Undecaprenyl-diphospho-N-acetylmuramoyl-(N-acetylglucosamine)-L-alanyl-D-isoglutaminyl-L-lysyl-D-alanyl-D-alanine

131996. R136930
   H2O + ATP + Dihydrolipoamide + N-Acyl-D-glutamate <=> Diphosphate + AMP + Dihydrolipoate + N-Acyl-L-glutamine

131997. R136963
   H2O + ATP + Dihydrolipoamide + 2-N,6-N-Bis(2,3-dihydroxybenzoyl)-L-lysine <=> Diphosphate + AMP + Dihydrolipoate + 2-N,6-N-Bis(2,3-dihydroxybenzoyl)-L-lysine amide

131998. R136997
   H2O + ATP + Dihydrolipoamide + Phenylacetic acid <=> Diphosphate + AMP + Dihydrolipoate + 2-Phenylacetamide

131999. R137030
   H2O + ATP + Dihydrolipoamide + Isonicotinic acid <=> Diphosphate + AMP + Dihydrolipoate + Isonicotineamide

132000. R137064
   H2O + ATP + Dihydrolipoamide + Lysergic acid <=> Diphosphate + AMP + Dihydrolipoate + Ergine

132001. R137098
   H2O + ATP + Dihydrolipoamide + Vulgaxanthin-II <=> Diphosphate + AMP + Dihydrolipoate + Vulgaxanthin-I

132002. R137131
   H2O + ATP + Dihydrolipoamide + Picolinic acid <=> Diphosphate + AMP + Picolinamide + Dihydrolipoate

132003. R129930
   H2O + Picolinamide <=> Ammonia + Picolinic acid

132004. R130604
   2 H2O + 2-Cyanopyridine <=> Ammonia + Picolinic acid

132005. R131567
   Quinolinate <=> CO2 + Picolinic acid

132006. R137123
   H2O + ATP + Picolinic acid + Fluoroacetamide <=> Diphosphate + AMP + Picolinamide + Fluoroacetate

132007. R133044
   Picolinamide <=> H2O + 2-Cyanopyridine

132008. R137124
   H2O + ATP + Picolinic acid + Oleamide <=> Diphosphate + AMP + (9Z)-Octadecenoic acid + Picolinamide

132009. R137125
   H2O + ATP + Picolinic acid + Glutathione amide <=> Diphosphate + AMP + Glutathione + Picolinamide

132010. R137126
   H2O + ATP + Picolinic acid + Cobyrinate c-monamide <=> Diphosphate + AMP + Picolinamide + Cobyrinate

132011. R137127
   H2O + ATP + Picolinic acid + beta-Alaninamide <=> Diphosphate + AMP + beta-Alanine + Picolinamide

132012. R137128
   H2O + ATP + L-Glutamine + Picolinic acid <=> Diphosphate + AMP + L-Glutamate + Picolinamide

132013. R137129
   H2O + ATP + L-Asparagine + Picolinic acid <=> Diphosphate + AMP + L-Aspartate + Picolinamide

132014. R137130
   H2O + ATP + Lipoamide + Picolinic acid <=> Diphosphate + AMP + Lipoate + Picolinamide

132015. R137132
   H2O + ATP + 2-Oxoglutaramate + Picolinic acid <=> Diphosphate + AMP + 2-Oxoglutarate + Picolinamide

132016. R137133
   H2O + ATP + 5-Aminopentanamide + Picolinic acid <=> Diphosphate + AMP + 5-Aminopentanoate + Picolinamide

132017. R137134
   H2O + ATP + Pentanamide + Picolinic acid <=> Diphosphate + AMP + Pentanoate + Picolinamide

132018. R137136
   H2O + ATP + Glutaminyl-tRNA + Picolinic acid <=> Diphosphate + AMP + Picolinamide + L-Glutamyl-tRNA(Glu)

132019. R137137
   H2O + ATP + L-Carnitinamide + Picolinic acid <=> Diphosphate + AMP + L-Carnitine + Picolinamide

132020. R137138
   H2O + ATP + 2-Oxosuccinamate + Picolinic acid <=> Diphosphate + AMP + Oxaloacetate + Picolinamide

132021. R137139
   H2O + ATP + 2-Phenylacetamide + Picolinic acid <=> Diphosphate + AMP + Picolinamide + Phenylacetic acid

132022. R137140
   H2O + ATP + Protein glutamine + Picolinic acid <=> Diphosphate + AMP + Protein glutamate + Picolinamide

132023. R137141
   H2O + ATP + (Indol-3-yl)acetamide + Picolinic acid <=> Diphosphate + AMP + Indole-3-acetate + Picolinamide

132024. R137142
   H2O + ATP + N-Acyl-L-glutamine + Picolinic acid <=> Diphosphate + AMP + Picolinamide + N-Acyl-D-glutamate

132025. R137143
   H2O + ATP + Protein asparagine + Picolinic acid <=> Diphosphate + AMP + Picolinamide + Peptide L-aspartate

132026. R137144
   H2O + ATP + 4-Guanidinobutanamide + Picolinic acid <=> Diphosphate + AMP + 4-Guanidinobutanoate + Picolinamide

132027. R137145
   H2O + ATP + L-Asparaginyl-tRNA(Asn) + Picolinic acid <=> Diphosphate + AMP + Picolinamide + L-Aspartyl-tRNA(Asp)

132028. R137146
   H2O + ATP + alpha-N-Peptidyl-L-glutamine + Picolinic acid <=> Diphosphate + AMP + Picolinamide + alpha-N-Peptidyl-L-glutamate

132029. R137147
   H2O + ATP + Monoamide of dicarboxylate + Picolinic acid <=> Diphosphate + AMP + Malonate + Picolinamide

132030. R137148
   H2O + ATP + (5-L-Glutamyl)-L-glutamine + Picolinic acid <=> Diphosphate + AMP + Picolinamide + (5-L-Glutamyl)-L-glutamate

132031. R137149
   H2O + ATP + Cob(II)yrinate a,c diamide + Picolinic acid <=> Diphosphate + AMP + Picolinamide + Cobyrinate c-monamide

132032. R137150
   H2O + ATP + Malonamoyl-CoA + Picolinic acid <=> Diphosphate + AMP + Malonyl-CoA + Picolinamide

132033. R137151
   H2O + ATP + Vulgaxanthin-I + Picolinic acid <=> Diphosphate + AMP + Picolinamide + Vulgaxanthin-II

132034. R137154
   H2O + ATP + Picolinic acid + HBA <=> Diphosphate + AMP + (R)-3-Hydroxybutanoate + Picolinamide

132035. R137155
   H2O + ATP + Picolinic acid + Dodecanamide <=> Diphosphate + AMP + Picolinamide + Dodecanoic acid

132036. R136752
   H2O + ATP + (5-L-Glutamyl)-L-glutamate + Dodecanamide <=> Diphosphate + AMP + Dodecanoic acid + (5-L-Glutamyl)-L-glutamine

132037. R136786
   H2O + ATP + 5-Amino-4-imidazole carboxylate + Dodecanamide <=> Diphosphate + AMP + Dodecanoic acid + 5-Amino-4-imidazolecarboxyamide

132038. R136853
   H2O + ATP + Nicotinate D-ribonucleoside + Dodecanamide <=> Diphosphate + AMP + Dodecanoic acid + Nicotinamide-beta-riboside

132039. R136887
   H2O + ATP + Undecaprenyl-diphospho-N-acetylmuramoyl-(N-acetylglucosamine)-L-alanyl-gamma-D-glutamyl-L-lysyl-D-alanyl-D-alanine + Dodecanamide <=> Diphosphate + AMP + Dodecanoic acid + Undecaprenyl-diphospho-N-acetylmuramoyl-(N-acetylglucosamine)-L-alanyl-D-isoglutaminyl-L-lysyl-D-alanyl-D-alanine

132040. R136953
   H2O + ATP + N-Acyl-D-glutamate + Dodecanamide <=> Diphosphate + AMP + Dodecanoic acid + N-Acyl-L-glutamine

132041. R136987
   H2O + ATP + 2-N,6-N-Bis(2,3-dihydroxybenzoyl)-L-lysine + Dodecanamide <=> Diphosphate + AMP + Dodecanoic acid + 2-N,6-N-Bis(2,3-dihydroxybenzoyl)-L-lysine amide

132042. R137020
   H2O + ATP + Phenylacetic acid + Dodecanamide <=> Diphosphate + AMP + 2-Phenylacetamide + Dodecanoic acid

132043. R136403
   H2O + ATP + (R)-Mandelate + 2-Phenylacetamide <=> Diphosphate + AMP + Phenylacetic acid + (R)-Mandelamide

132044. R136737
   H2O + ATP + 2-Phenylacetamide + (5-L-Glutamyl)-L-glutamate <=> Diphosphate + AMP + (5-L-Glutamyl)-L-glutamine + Phenylacetic acid

132045. R136731
   H2O + ATP + 5-Aminopentanamide + (5-L-Glutamyl)-L-glutamate <=> Diphosphate + AMP + 5-Aminopentanoate + (5-L-Glutamyl)-L-glutamine

132046. R136732
   H2O + ATP + Pentanamide + (5-L-Glutamyl)-L-glutamate <=> Diphosphate + AMP + Pentanoate + (5-L-Glutamyl)-L-glutamine

132047. R136736
   H2O + ATP + 2-Oxosuccinamate + (5-L-Glutamyl)-L-glutamate <=> Diphosphate + AMP + Oxaloacetate + (5-L-Glutamyl)-L-glutamine

132048. R136769
   H2O + ATP + 2-Oxosuccinamate + 5-Amino-4-imidazole carboxylate <=> Diphosphate + AMP + Oxaloacetate + 5-Amino-4-imidazolecarboxyamide

132049. R136764
   H2O + ATP + 5-Aminopentanamide + 5-Amino-4-imidazole carboxylate <=> Diphosphate + AMP + 5-Aminopentanoate + 5-Amino-4-imidazolecarboxyamide

132050. R136765
   H2O + ATP + Pentanamide + 5-Amino-4-imidazole carboxylate <=> Diphosphate + AMP + Pentanoate + 5-Amino-4-imidazolecarboxyamide

132051. R136770
   H2O + ATP + 2-Phenylacetamide + 5-Amino-4-imidazole carboxylate <=> Diphosphate + AMP + 5-Amino-4-imidazolecarboxyamide + Phenylacetic acid

132052. R136771
   H2O + ATP + Protein glutamine + 5-Amino-4-imidazole carboxylate <=> Diphosphate + AMP + Protein glutamate + 5-Amino-4-imidazolecarboxyamide

132053. R136772
   H2O + ATP + (Indol-3-yl)acetamide + 5-Amino-4-imidazole carboxylate <=> Diphosphate + AMP + Indole-3-acetate + 5-Amino-4-imidazolecarboxyamide

132054. R136773
   H2O + ATP + N-Acyl-L-glutamine + 5-Amino-4-imidazole carboxylate <=> Diphosphate + AMP + 5-Amino-4-imidazolecarboxyamide + N-Acyl-D-glutamate

132055. R136775
   H2O + ATP + 4-Guanidinobutanamide + 5-Amino-4-imidazole carboxylate <=> Diphosphate + AMP + 4-Guanidinobutanoate + 5-Amino-4-imidazolecarboxyamide

132056. R136777
   H2O + ATP + alpha-N-Peptidyl-L-glutamine + 5-Amino-4-imidazole carboxylate <=> Diphosphate + AMP + alpha-N-Peptidyl-L-glutamate + 5-Amino-4-imidazolecarboxyamide

132057. R136744
   H2O + ATP + alpha-N-Peptidyl-L-glutamine + (5-L-Glutamyl)-L-glutamate <=> Diphosphate + AMP + alpha-N-Peptidyl-L-glutamate + (5-L-Glutamyl)-L-glutamine

132058. R136844
   H2O + ATP + alpha-N-Peptidyl-L-glutamine + Nicotinate D-ribonucleoside <=> Diphosphate + AMP + Nicotinamide-beta-riboside + alpha-N-Peptidyl-L-glutamate

132059. R136835
   H2O + ATP + L-Carnitinamide + Nicotinate D-ribonucleoside <=> Diphosphate + AMP + L-Carnitine + Nicotinamide-beta-riboside

132060. R136836
   H2O + ATP + 2-Oxosuccinamate + Nicotinate D-ribonucleoside <=> Diphosphate + AMP + Oxaloacetate + Nicotinamide-beta-riboside

132061. R136837
   H2O + ATP + 2-Phenylacetamide + Nicotinate D-ribonucleoside <=> Diphosphate + AMP + Nicotinamide-beta-riboside + Phenylacetic acid

132062. R136838
   H2O + ATP + Protein glutamine + Nicotinate D-ribonucleoside <=> Diphosphate + AMP + Protein glutamate + Nicotinamide-beta-riboside

132063. R136839
   H2O + ATP + (Indol-3-yl)acetamide + Nicotinate D-ribonucleoside <=> Diphosphate + AMP + Indole-3-acetate + Nicotinamide-beta-riboside

132064. R136840
   H2O + ATP + N-Acyl-L-glutamine + Nicotinate D-ribonucleoside <=> Diphosphate + AMP + Nicotinamide-beta-riboside + N-Acyl-D-glutamate

132065. R136841
   H2O + ATP + Protein asparagine + Nicotinate D-ribonucleoside <=> Diphosphate + AMP + Peptide L-aspartate + Nicotinamide-beta-riboside

132066. R136875
   H2O + ATP + Protein asparagine + Undecaprenyl-diphospho-N-acetylmuramoyl-(N-acetylglucosamine)-L-alanyl-gamma-D-glutamyl-L-lysyl-D-alanyl-D-alanine <=> Diphosphate + AMP + Peptide L-aspartate + Undecaprenyl-diphospho-N-acetylmuramoyl-(N-acetylglucosamine)-L-alanyl-D-isoglutaminyl-L-lysyl-D-alanyl-D-alanine

132067. R136941
   H2O + ATP + Protein asparagine + N-Acyl-D-glutamate <=> Diphosphate + AMP + N-Acyl-L-glutamine + Peptide L-aspartate

132068. R136740
   H2O + ATP + N-Acyl-L-glutamine + (5-L-Glutamyl)-L-glutamate <=> Diphosphate + AMP + (5-L-Glutamyl)-L-glutamine + N-Acyl-D-glutamate

132069. R136738
   H2O + ATP + Protein glutamine + (5-L-Glutamyl)-L-glutamate <=> Diphosphate + AMP + Protein glutamate + (5-L-Glutamyl)-L-glutamine

132070. R136739
   H2O + ATP + (Indol-3-yl)acetamide + (5-L-Glutamyl)-L-glutamate <=> Diphosphate + AMP + Indole-3-acetate + (5-L-Glutamyl)-L-glutamine

132071. R136742
   H2O + ATP + 4-Guanidinobutanamide + (5-L-Glutamyl)-L-glutamate <=> Diphosphate + AMP + 4-Guanidinobutanoate + (5-L-Glutamyl)-L-glutamine

132072. R136745
   H2O + ATP + Monoamide of dicarboxylate + (5-L-Glutamyl)-L-glutamate <=> Diphosphate + AMP + Malonate + (5-L-Glutamyl)-L-glutamine

132073. R136778
   H2O + ATP + Monoamide of dicarboxylate + 5-Amino-4-imidazole carboxylate <=> Diphosphate + AMP + Malonate + 5-Amino-4-imidazolecarboxyamide

132074. R136779
   H2O + ATP + (5-L-Glutamyl)-L-glutamine + 5-Amino-4-imidazole carboxylate <=> Diphosphate + AMP + 5-Amino-4-imidazolecarboxyamide + (5-L-Glutamyl)-L-glutamate

132075. R136781
   H2O + ATP + 5-Amino-4-imidazole carboxylate + Malonamoyl-CoA <=> Diphosphate + AMP + Malonyl-CoA + 5-Amino-4-imidazolecarboxyamide

132076. R136782
   H2O + ATP + 5-Amino-4-imidazole carboxylate + Vulgaxanthin-I <=> Diphosphate + AMP + 5-Amino-4-imidazolecarboxyamide + Vulgaxanthin-II

132077. R136785
   H2O + ATP + 5-Amino-4-imidazole carboxylate + HBA <=> Diphosphate + AMP + (R)-3-Hydroxybutanoate + 5-Amino-4-imidazolecarboxyamide

132078. R136257
   H2O + ATP + (R)-3-Hydroxybutanoate + beta-Alaninamide <=> Diphosphate + AMP + beta-Alanine + HBA

132079. R136263
   H2O + ATP + 5-Aminopentanamide + (R)-3-Hydroxybutanoate <=> Diphosphate + AMP + 5-Aminopentanoate + HBA

132080. R135962
   H2O + ATP + 4-Methylene-L-glutamate + 5-Aminopentanamide <=> Diphosphate + AMP + 5-Aminopentanoate + 4-Methylene-L-glutamine

132081. R136865
   H2O + ATP + 5-Aminopentanamide + Undecaprenyl-diphospho-N-acetylmuramoyl-(N-acetylglucosamine)-L-alanyl-gamma-D-glutamyl-L-lysyl-D-alanyl-D-alanine <=> Diphosphate + AMP + 5-Aminopentanoate + Undecaprenyl-diphospho-N-acetylmuramoyl-(N-acetylglucosamine)-L-alanyl-D-isoglutaminyl-L-lysyl-D-alanyl-D-alanine

132082. R136932
   H2O + ATP + 5-Aminopentanamide + N-Acyl-D-glutamate <=> Diphosphate + AMP + 5-Aminopentanoate + N-Acyl-L-glutamine

132083. R136874
   H2O + ATP + N-Acyl-L-glutamine + Undecaprenyl-diphospho-N-acetylmuramoyl-(N-acetylglucosamine)-L-alanyl-gamma-D-glutamyl-L-lysyl-D-alanyl-D-alanine <=> Diphosphate + AMP + Undecaprenyl-diphospho-N-acetylmuramoyl-(N-acetylglucosamine)-L-alanyl-D-isoglutaminyl-L-lysyl-D-alanyl-D-alanine + N-Acyl-D-glutamate

132084. R136861
   H2O + ATP + L-Asparagine + Undecaprenyl-diphospho-N-acetylmuramoyl-(N-acetylglucosamine)-L-alanyl-gamma-D-glutamyl-L-lysyl-D-alanyl-D-alanine <=> Diphosphate + AMP + L-Aspartate + Undecaprenyl-diphospho-N-acetylmuramoyl-(N-acetylglucosamine)-L-alanyl-D-isoglutaminyl-L-lysyl-D-alanyl-D-alanine

132085. R136862
   H2O + ATP + Lipoamide + Undecaprenyl-diphospho-N-acetylmuramoyl-(N-acetylglucosamine)-L-alanyl-gamma-D-glutamyl-L-lysyl-D-alanyl-D-alanine <=> Diphosphate + AMP + Lipoate + Undecaprenyl-diphospho-N-acetylmuramoyl-(N-acetylglucosamine)-L-alanyl-D-isoglutaminyl-L-lysyl-D-alanyl-D-alanine

132086. R136864
   H2O + ATP + 2-Oxoglutaramate + Undecaprenyl-diphospho-N-acetylmuramoyl-(N-acetylglucosamine)-L-alanyl-gamma-D-glutamyl-L-lysyl-D-alanyl-D-alanine <=> Diphosphate + AMP + 2-Oxoglutarate + Undecaprenyl-diphospho-N-acetylmuramoyl-(N-acetylglucosamine)-L-alanyl-D-isoglutaminyl-L-lysyl-D-alanyl-D-alanine

132087. R136931
   H2O + ATP + 2-Oxoglutaramate + N-Acyl-D-glutamate <=> Diphosphate + AMP + 2-Oxoglutarate + N-Acyl-L-glutamine

132088. R136923
   H2O + ATP + N-Acyl-D-glutamate + Oleamide <=> Diphosphate + AMP + (9Z)-Octadecenoic acid + N-Acyl-L-glutamine

132089. R136924
   H2O + ATP + N-Acyl-D-glutamate + Glutathione amide <=> Diphosphate + AMP + Glutathione + N-Acyl-L-glutamine

132090. R136925
   H2O + ATP + N-Acyl-D-glutamate + Cobyrinate c-monamide <=> Diphosphate + AMP + N-Acyl-L-glutamine + Cobyrinate

132091. R136926
   H2O + ATP + N-Acyl-D-glutamate + beta-Alaninamide <=> Diphosphate + AMP + beta-Alanine + N-Acyl-L-glutamine

132092. R136927
   H2O + ATP + L-Glutamine + N-Acyl-D-glutamate <=> Diphosphate + AMP + L-Glutamate + N-Acyl-L-glutamine

132093. R136928
   H2O + ATP + L-Asparagine + N-Acyl-D-glutamate <=> Diphosphate + AMP + L-Aspartate + N-Acyl-L-glutamine

132094. R136929
   H2O + ATP + Lipoamide + N-Acyl-D-glutamate <=> Diphosphate + AMP + Lipoate + N-Acyl-L-glutamine

132095. R136933
   H2O + ATP + Pentanamide + N-Acyl-D-glutamate <=> Diphosphate + AMP + Pentanoate + N-Acyl-L-glutamine

132096. R136936
   H2O + ATP + L-Carnitinamide + N-Acyl-D-glutamate <=> Diphosphate + AMP + L-Carnitine + N-Acyl-L-glutamine

132097. R136937
   H2O + ATP + 2-Oxosuccinamate + N-Acyl-D-glutamate <=> Diphosphate + AMP + Oxaloacetate + N-Acyl-L-glutamine

132098. R136938
   H2O + ATP + 2-Phenylacetamide + N-Acyl-D-glutamate <=> Diphosphate + AMP + N-Acyl-L-glutamine + Phenylacetic acid

132099. R136939
   H2O + ATP + Protein glutamine + N-Acyl-D-glutamate <=> Diphosphate + AMP + Protein glutamate + N-Acyl-L-glutamine

132100. R136940
   H2O + ATP + (Indol-3-yl)acetamide + N-Acyl-D-glutamate <=> Diphosphate + AMP + Indole-3-acetate + N-Acyl-L-glutamine